One subsystem of iCHO1766 (KontoravdiLab/Bilevel-strain-design), a genome-scale metabolic model of an organism or community that the file does not name: 4 reactions.

Boundary reactions, endoplasmic reticulum, both ways: protein-linked asparagine residue (N-glycosylation site); glycophosphatidylinositol (GPI)-anchored protein precursor.
Boundary reactions, Golgi apparatus, both ways: protein-linked serine or threonine residue (O-glycosylation site).
Boundary reactions, cytosol, both ways: Tyr-194 of apo-glycogenin protein (primer for glycogen synthesis).

Subsystem: SINK